A KEGG organism pathway
Organism: Bifidobacterium longum BXY01 (Prokaryotes > Bacteria > Actinomycetota > Bifidobacterium)
Projected from a reference pathway through KEGG orthologs, so not all of it need apply to this organism.

[Reactions]
Propanoyl-CoA => (S)-Methylmalonyl-CoA. ATP + Propanoyl-CoA + HCO3- <=> ADP + Orthophosphate + (S)-Methylmalonyl-CoA (R01859, EC 6.4.1.3). Catalysed by propionyl-CoA carboxylase beta subunit: GS08_09390; acetyl-CoA/propionyl-CoA/long-chain acyl-CoA carboxylase, biotin carboxylase, biotin carboxyl carrier protein: GS08_09395.
2-Phosphoglycolate => Glycolate. 2-Phosphoglycolate + H2O <=> Glycolate + Orthophosphate (R01334, EC 3.1.3.18). Catalysed by phosphoglycolate phosphatase: GS08_05360.
Glycine => L-Serine. 5,10-Methylenetetrahydrofolate + Glycine + H2O <=> Tetrahydrofolate + L-Serine (R00945, EC 2.1.2.1). Catalysed by glycine hydroxymethyltransferase: GS08_03485.
Glycine => Ammonia. Glycine + Tetrahydrofolate + NAD+ <=> 5,10-Methylenetetrahydrofolate + Ammonia + CO2 + NADH + H+ (R01221, EC 1.4.1.27). Catalysed by dihydrolipoyl dehydrogenase: GS08_03260; glycine cleavage system H protein: GS08_02320.
Acetyl-CoA + Oxaloacetate <=> Citrate. Citrate + CoA <=> Acetyl-CoA + H2O + Oxaloacetate (R00351, EC 2.3.3.1). Catalysed by citrate synthase: GS08_08140.
Citrate <=> cis-Aconitate. Citrate <=> cis-Aconitate + H2O (R01325, EC 4.2.1.3). Catalysed by aconitate hydratase: acnA (GS08_06255).
cis-Aconitate <=> Isocitrate. Isocitrate <=> cis-Aconitate + H2O (R01900, EC 4.2.1.3). Catalysed by aconitate hydratase: acnA.
L-Glutamate => L-Glutamine. ATP + L-Glutamate + Ammonia <=> ADP + Orthophosphate + L-Glutamine (R00253, EC 6.3.1.2). Catalysed by glutamine synthetase: GS08_06880, GS08_03250.
Ethylene glycol <=> Glycolaldehyde. Ethylene glycol + NAD+ <=> Glycolaldehyde + NADH + H+ (R01781, EC 1.1.1.77). Catalysed by lactaldehyde reductase: GS08_08515.

Name of this pathway: Glyoxylate and dicarboxylate metabolism - Bifidobacterium longum BXY01
KEGG pathway blx00630
Class: Metabolism > Carbohydrate metabolism
